Pathway: Microbial metabolism in diverse environments - Haemophilus seminalis
KEGG pathway hsem01120
Organism: Haemophilus seminalis (Prokaryotes > Bacteria > other Gammaproteobacteria > Haemophilus)
The steps and any description are KEGG's general ones. This genome's genes are matched to them by orthology.
Class: Pathway map

[Pentose phosphate pathway (Pentose phosphate cycle) (module M00004, complete in this genome)]
Step 1: beta-D-Glucose 6-phosphate <=> D-Glucono-1,5-lactone 6-phosphate. beta-D-Glucose 6-phosphate + NADP+ <=> D-Glucono-1,5-lactone 6-phosphate + NADPH + H+ (R02736, EC 1.1.1.363, 1.1.1.49). Catalysed by glucose-6-phosphate 1-dehydrogenase: zwf (L3077_01325). Alternatively: beta-D-Glucose 6-phosphate + NAD+ <=> D-Glucono-1,5-lactone 6-phosphate + NADH + H+ (R10907, EC 1.1.1.363). Catalysed by glucose-6-phosphate 1-dehydrogenase: zwf.
Step 2: D-Glucono-1,5-lactone 6-phosphate <=> 6-Phospho-D-gluconate. D-Glucono-1,5-lactone 6-phosphate + H2O <=> 6-Phospho-D-gluconate (R02035, EC 3.1.1.31). Catalysed by 6-phosphogluconolactonase: pgl (L3077_01320).
Step 3: 6-Phospho-D-gluconate <=> D-Ribulose 5-phosphate. 6-Phospho-D-gluconate + NADP+ <=> D-Ribulose 5-phosphate + CO2 + NADPH + H+ (R01528, EC 1.1.1.44). Catalysed by 6-phosphogluconate dehydrogenase: gnd (L3077_01290). Alternatively: 6-Phospho-D-gluconate + NAD+ <=> D-Ribulose 5-phosphate + CO2 + NADH + H+ (R10221, EC 1.1.1.343). Catalysed by 6-phosphogluconate dehydrogenase: gnd.
Step 4: D-Ribulose 5-phosphate <=> D-Xylulose 5-phosphate (R01529, EC 5.1.3.1). Catalysed by ribulose-phosphate 3-epimerase: rpe (L3077_02350).
Step 5: From the product of step 3: D-Ribulose 5-phosphate <=> D-Ribose 5-phosphate. D-Ribose 5-phosphate <=> D-Ribulose 5-phosphate (R01056, EC 5.3.1.6). Catalysed by ribose 5-phosphate isomerase A: rpiA (L3077_00550).
Step 6: D-Ribose 5-phosphate + D-Xylulose 5-phosphate <=> Sedoheptulose 7-phosphate + D-Glyceraldehyde 3-phosphate. Sedoheptulose 7-phosphate + D-Glyceraldehyde 3-phosphate <=> D-Ribose 5-phosphate + D-Xylulose 5-phosphate (R01641, EC 2.2.1.1). Catalysed by transketolase: tkt (L3077_03490).
Step 7: Sedoheptulose 7-phosphate + D-Glyceraldehyde 3-phosphate <=> D-Erythrose 4-phosphate + D-Fructose 6-phosphate (R08575, EC 2.2.1.2). Catalysed by transaldolase: tal (L3077_03480).
Step 8: D-Erythrose 4-phosphate + D-Xylulose 5-phosphate <=> D-Fructose 6-phosphate + D-Glyceraldehyde 3-phosphate. D-Fructose 6-phosphate + D-Glyceraldehyde 3-phosphate <=> D-Erythrose 4-phosphate + D-Xylulose 5-phosphate (R01067, EC 2.2.1.1). Catalysed by transketolase: tkt.
Step 9: D-Fructose 6-phosphate <=> alpha-D-Glucose 6-phosphate. alpha-D-Glucose 6-phosphate <=> D-Fructose 6-phosphate (R13199, EC 5.3.1.9). Catalysed by glucose-6-phosphate isomerase: pgi (L3077_07555).
Step 10: alpha-D-Glucose 6-phosphate <=> beta-D-Glucose 6-phosphate (R02739, EC 5.1.3.15, 5.3.1.9). Catalysed by glucose-6-phosphate 1-epimerase: L3077_06655; glucose-6-phosphate isomerase: pgi.

[Phosphate acetyltransferase-acetate kinase pathway, acetyl-CoA => acetate (module M00579, complete in this genome)]
Step 1: Acetyl-CoA <=> Acetyl phosphate. Acetyl-CoA + Orthophosphate <=> CoA + Acetyl phosphate (R00230, EC 2.3.1.8). Catalysed by phosphate acetyltransferase: pta (L3077_08085).
Step 2: Acetyl phosphate <=> Acetate. ATP + Acetate <=> ADP + Acetyl phosphate (R00315, EC 2.7.2.1). Catalysed by acetate kinase: L3077_08080.

[CAM (Crassulacean acid metabolism), dark (module M00168, complete in this genome)]
Step 1: Phosphoenolpyruvate + CO2 <=> Oxaloacetate. Orthophosphate + Oxaloacetate <=> H2O + Phosphoenolpyruvate + CO2 (R00345, EC 4.1.1.31). Catalysed by phosphoenolpyruvate carboxylase: ppc (L3077_06295).
Step 2: Oxaloacetate <=> (S)-Malate. (S)-Malate + NAD+ <=> Oxaloacetate + NADH + H+ (R00342, EC 1.1.1.37). Catalysed by malate dehydrogenase: mdh (L3077_08050).

[Reductive pentose phosphate cycle (Calvin cycle) (module M00165, partly present)]
Step 1: CO2 + D-Ribulose 1,5-bisphosphate <=> 3-Phospho-D-glycerate. Reaction R00024. No gene is listed for this step.
Step 2: 3-Phospho-D-glycerate <=> 3-Phospho-D-glyceroyl phosphate. ATP + 3-Phospho-D-glycerate <=> ADP + 3-Phospho-D-glyceroyl phosphate (R01512, EC 2.7.2.3). Catalysed by phosphoglycerate kinase: pgk (L3077_02645).
Step 3: 3-Phospho-D-glyceroyl phosphate <=> D-Glyceraldehyde 3-phosphate. D-Glyceraldehyde 3-phosphate + Orthophosphate + NAD+ <=> 3-Phospho-D-glyceroyl phosphate + NADH + H+ (R01061, EC 1.2.1.12). Catalysed by glyceraldehyde 3-phosphate dehydrogenase (phosphorylating): gap (L3077_05335).
Step 4: D-Glyceraldehyde 3-phosphate <=> Glycerone phosphate (R01015, EC 5.3.1.1). Catalysed by triosephosphate isomerase (TIM): tpiA (L3077_01870).
Step 5: D-Glyceraldehyde 3-phosphate + Glycerone phosphate <=> D-Fructose 1,6-bisphosphate. D-Fructose 1,6-bisphosphate <=> Glycerone phosphate + D-Glyceraldehyde 3-phosphate (R01068, EC 4.1.2.13). Catalysed by fructose-bisphosphate aldolase, class II: fbaA (L3077_02650).
Step 6: D-Fructose 1,6-bisphosphate <=> D-Fructose 6-phosphate. D-Fructose 1,6-bisphosphate + H2O <=> D-Fructose 6-phosphate + Orthophosphate (R00762, EC 3.1.3.11). Catalysed by fructose-1,6-bisphosphatase II: glpX (L3077_01780); fructose-1,6-bisphosphatase I: fbp (L3077_07565).
Step 7: D-Fructose 6-phosphate + D-Glyceraldehyde 3-phosphate <=> D-Erythrose 4-phosphate + D-Xylulose 5-phosphate. Reaction R01067 (tkt), as in step 8 of module M00004.
Step 8: D-Erythrose 4-phosphate + Glycerone phosphate <=> Sedoheptulose 1,7-bisphosphate. Sedoheptulose 1,7-bisphosphate <=> Glycerone phosphate + D-Erythrose 4-phosphate (R01829, EC 4.1.2.13). Catalysed by fructose-bisphosphate aldolase, class II: fbaA.
Step 9: From the product of step 7: D-Erythrose 4-phosphate + D-Fructose 6-phosphate <=> Sedoheptulose 7-phosphate + D-Glyceraldehyde 3-phosphate. Reaction R08575 (tal), as in step 7 of module M00004.
Step 10: From the product of step 8: Sedoheptulose 1,7-bisphosphate <=> Sedoheptulose 7-phosphate. Reaction R01845. No gene is listed for this step.
Step 11: Sedoheptulose 7-phosphate + D-Glyceraldehyde 3-phosphate <=> D-Ribose 5-phosphate + D-Xylulose 5-phosphate. Reaction R01641 (tkt), as in step 6 of module M00004.
Step 12: D-Ribose 5-phosphate <=> D-Ribulose 5-phosphate. Reaction R01056 (rpiA), as in step 5 of module M00004.
Step 13: From the product of step 11: D-Xylulose 5-phosphate <=> D-Ribulose 5-phosphate. Reaction R01529 (rpe), as in step 4 of module M00004.
Step 14: D-Ribulose 5-phosphate <=> D-Ribulose 1,5-bisphosphate. Reaction R01523. No gene is listed for this step.

[Formaldehyde assimilation, serine pathway (module M00346, partly present)]
Step 1: Glycine <=> L-Serine. 5,10-Methylenetetrahydrofolate + Glycine + H2O <=> Tetrahydrofolate + L-Serine (R00945, EC 2.1.2.1). Catalysed by glycine hydroxymethyltransferase: L3077_01035.
Step 2: L-Serine <=> Hydroxypyruvate. Reaction R00588. No gene is listed for this step.
Step 3: Hydroxypyruvate <=> D-Glycerate. D-Glycerate + NAD+ <=> Hydroxypyruvate + NADH + H+ (R01388, EC 1.1.1.29). Catalysed by glycerate dehydrogenase: L3077_07395.
Step 4: D-Glycerate <=> 2-Phospho-D-glycerate. Reaction R08572. No gene is listed for this step.
Step 5: 2-Phospho-D-glycerate <=> Phosphoenolpyruvate. 2-Phospho-D-glycerate <=> Phosphoenolpyruvate + H2O (R00658, EC 4.2.1.11). Catalysed by enolase 1/2/3: eno (L3077_08685).
Step 6: Phosphoenolpyruvate <=> Oxaloacetate. Reaction R00345 (ppc), as in step 1 of module M00168.
Step 7: Oxaloacetate <=> (S)-Malate. Reaction R00342 (mdh), as in step 2 of module M00168.
Step 8: (S)-Malate <=> L-Malyl-CoA. Reaction R01256. No gene is listed for this step.
Step 9: L-Malyl-CoA <=> Glyoxylate. Reaction R00473. No gene is listed for this step.
Step 10: Glyoxylate <=> Glycine. Reaction R00588. No gene is listed for this step.

[Dissimilatory nitrate reduction, nitrate => ammonia (module M00530, partly present)]
Step 1: Nitrate => Nitrite. Nitrite + Acceptor + H2O <=> Nitrate + Reduced acceptor (R00798, EC 1.7.99.-). Catalysed by nitrate reductase (cytochrome): napA (L3077_03700); nitrate reductase (cytochrome), electron transfer subunit: L3077_03705. Alternatively: 2 Ferrocytochrome + Nitrate <=> 2 Ferricytochrome + Nitrite + H2O (R03071, EC 1.9.6.1). Catalysed by nitrate reductase (cytochrome): napA.
Step 2: Nitrite <=> Ammonia. Ammonia + 2 H2O + 6 Ferricytochrome c <=> Nitrite + 6 Ferrocytochrome c + 6 H+ (R05712, EC 1.7.2.2). Catalysed by nitrite reductase (cytochrome c-552): nrfA (L3077_09040).

[Further reactions]
* Acetyl-CoA <=> Malonyl-CoA. ATP + Acetyl-CoA + HCO3- <=> ADP + Orthophosphate + Malonyl-CoA (R00742, EC 6.4.1.2). Catalysed by acetyl-CoA carboxylase, biotin carboxylase subunit: accC (L3077_00415); acetyl-CoA carboxylase carboxyl transferase subunit alpha: accA (L3077_03915); acetyl-CoA carboxylase carboxyl transferase subunit beta: accD (L3077_05530); acetyl-CoA carboxylase biotin carboxyl carrier protein: accB (L3077_00410).
* Succinate <=> Fumarate. Quinone + Succinate <=> Hydroquinone + Fumarate (R02164, EC 1.3.5.1). Catalysed by succinate dehydrogenase flavoprotein subunit: frdA (L3077_04585); succinate dehydrogenase iron-sulfur subunit: L3077_04580; succinate dehydrogenase subunit C: frdC (L3077_04575); succinate dehydrogenase subunit D: frdD (L3077_04570).
* Fumarate <=> (S)-Malate. (S)-Malate <=> Fumarate + H2O (R01082, EC 4.2.1.2). Catalysed by fumarate hydratase, class II: fumC (L3077_07025).
* Succinate <=> Succinyl-CoA. ATP + Succinate + CoA <=> ADP + Orthophosphate + Succinyl-CoA (R00405, EC 6.2.1.5). Catalysed by succinyl-CoA synthetase alpha subunit: sucD (L3077_05120); succinyl-CoA synthetase beta subunit: sucC (L3077_05115).
* 2-Oxoglutarate <=> L-Glutamate. L-Glutamate + NADP+ + H2O <=> 2-Oxoglutarate + Ammonia + NADPH + H+ (R00248, EC 1.4.1.4). Catalysed by glutamate dehydrogenase (NADP+): gdhA (L3077_08465).
* (R)-2-Hydroxyglutarate <=> 2-Oxoglutarate (R13036, EC 1.1.-.-). Catalysed by (R)-2-hydroxyglutarate dehydrogenase: L3077_08100.
* CO2 <=> Formate. CO2 + Hydrogen <=> Formate (R12754, EC 1.17.98.5). Catalysed by formate dehydrogenase (hydrogenase) / hydrogen-dependent carbon dioxide reductase: fdhF (L3077_07345).
* 10-Formyltetrahydrofolate <=> 5,10-Methenyltetrahydrofolate. 5,10-Methenyltetrahydrofolate + H2O <=> 10-Formyltetrahydrofolate + H+ (R01655, EC 3.5.4.9). Catalysed by methylenetetrahydrofolate dehydrogenase (NADP+) / methenyltetrahydrofolate cyclohydrolase: folD (L3077_01740).
* 5,10-Methenyltetrahydrofolate <=> 5,10-Methylenetetrahydrofolate. 5,10-Methylenetetrahydrofolate + NADP+ <=> 5,10-Methenyltetrahydrofolate + NADPH (R01220, EC 1.5.1.5). Catalysed by methylenetetrahydrofolate dehydrogenase (NADP+) / methenyltetrahydrofolate cyclohydrolase: folD.
* 5,10-Methylenetetrahydrofolate <=> 5-Methyltetrahydrofolate. 5-Methyltetrahydrofolate + NAD+ <=> 5,10-Methylenetetrahydrofolate + NADH + H+ (R07168, EC 1.5.1.54). Catalysed by methylenetetrahydrofolate reductase (NADH): metF (L3077_06745).
* (2R)-3-Sulfolactate <=> 3-Sulfopyruvate. (2R)-3-Sulfolactate + NAD+ <=> 3-Sulfopyruvate + NADH + H+ (R07136, EC 1.1.1.37). Catalysed by malate dehydrogenase: mdh.
* L-Aspartate <=> 4-Phospho-L-aspartate. ATP + L-Aspartate <=> ADP + 4-Phospho-L-aspartate (R00480, EC 2.7.2.4). Catalysed by aspartate kinase: lysC (L3077_07590); bifunctional aspartokinase / homoserine dehydrogenase 1: thrA (L3077_08765).
* 4-Phospho-L-aspartate <=> L-Aspartate 4-semialdehyde. L-Aspartate 4-semialdehyde + Orthophosphate + NADP+ <=> 4-Phospho-L-aspartate + NADPH + H+ (R02291, EC 1.2.1.11). Catalysed by aspartate-semialdehyde dehydrogenase: asd (L3077_01460).
* D-Fructose 6-phosphate <=> D-Fructose 1,6-bisphosphate. ATP + D-Fructose 6-phosphate <=> ADP + D-Fructose 1,6-bisphosphate (R00756, EC 2.7.1.11). Catalysed by 6-phosphofructokinase 1: pfkA (L3077_04365).
* Oxaloacetate <=> Phosphoenolpyruvate. ATP + Oxaloacetate <=> ADP + Phosphoenolpyruvate + CO2 (R00341, EC 4.1.1.49). Catalysed by phosphoenolpyruvate carboxykinase (ATP): pckA (L3077_03515).
* (S)-Malate <=> Pyruvate + CO2. (S)-Malate + NADP+ <=> Pyruvate + CO2 + NADPH + H+ (R00216, EC 1.1.1.40). Catalysed by malate dehydrogenase (oxaloacetate-decarboxylating)(NADP+): L3077_07645.
* Nitric oxide <=> Nitrous oxide. 2 Nitric oxide + 2 Ferrocytochrome c + 2 H+ <=> Nitrous oxide + 2 Ferricytochrome c + H2O (R00294, EC 1.7.2.5). Catalysed by nitric oxide reductase subunit B: L3077_04705.
* Glycolate <=> Glyoxylate. Glycolate + NAD+ <=> Glyoxylate + NADH + H+ (R00717, EC 1.1.1.29). Catalysed by glycerate dehydrogenase: L3077_07395.
* Pyruvate <=> Phosphoenolpyruvate. ATP + Pyruvate <=> ADP + Phosphoenolpyruvate (R00200, EC 2.7.1.40). Catalysed by pyruvate kinase: pyk (L3077_07540).
* Pyruvate <=> Acetyl-CoA. Pyruvate + CoA + NAD+ <=> Acetyl-CoA + CO2 + NADH + H+ (R00209, EC 1.2.1.104). Catalysed by pyruvate dehydrogenase E1 component: aceE (L3077_07865); dihydrolipoyl dehydrogenase: lpdA (L3077_07855); pyruvate dehydrogenase E2 component (dihydrolipoyllysine-residue acetyltransferase): aceF (L3077_07860).
* Pyruvate <=> Acetyl-CoA. Acetyl-CoA + Formate <=> CoA + Pyruvate (R00212, EC 2.3.1.54). Catalysed by formate C-acetyltransferase: pflB (L3077_08715).
* 2-Oxoglutarate <=> Succinyl-CoA. 2-Oxoglutarate + CoA + NAD+ <=> Succinyl-CoA + CO2 + NADH + H+ (R08549, EC 1.2.1.105). Catalysed by 2-oxoglutarate dehydrogenase E1 component: sucA (L3077_07700); dihydrolipoyl dehydrogenase: lpdA; 2-oxoglutarate dehydrogenase E2 component (dihydrolipoamide succinyltransferase): odhB (L3077_07695).
* L-Glutamate <=> L-Glutamyl-tRNA(Glu). tRNA(Glu) + L-Glutamate + ATP <=> L-Glutamyl-tRNA(Glu) + Diphosphate + AMP (R05578, EC 6.1.1.17). Catalysed by glutamyl-tRNA synthetase: gltX (L3077_00905).
* L-Glutamyl-tRNA(Glu) <=> (S)-4-Amino-5-oxopentanoate. L-Glutamyl-tRNA(Glu) + NADPH + H+ <=> (S)-4-Amino-5-oxopentanoate + tRNA(Glu) + NADP+ (R04109, EC 1.2.1.70). Catalysed by glutamyl-tRNA reductase: hemA (L3077_05580).
* (S)-4-Amino-5-oxopentanoate <=> 5-Aminolevulinate. 5-Aminolevulinate <=> (S)-4-Amino-5-oxopentanoate (R02272, EC 5.4.3.8). Catalysed by glutamate-1-semialdehyde 2,1-aminomutase: hemL (L3077_05455).
* 5-Aminolevulinate <=> Porphobilinogen. 2 5-Aminolevulinate <=> Porphobilinogen + 2 H2O (R00036, EC 4.2.1.24). Catalysed by porphobilinogen synthase: hemB (L3077_08460).
* Porphobilinogen <=> Hydroxymethylbilane. 4 Porphobilinogen + H2O <=> Hydroxymethylbilane + 4 Ammonia (R00084, EC 2.5.1.61). Catalysed by hydroxymethylbilane synthase: hemC (L3077_02065).
* Hydroxymethylbilane <=> Uroporphyrinogen III. Hydroxymethylbilane <=> Uroporphyrinogen III + H2O (R03165, EC 4.2.1.75). Catalysed by uroporphyrinogen-III synthase: L3077_02060.
* Uroporphyrinogen III <=> Precorrin 2. 2 S-Adenosyl-L-methionine + Uroporphyrinogen III <=> 2 S-Adenosyl-L-homocysteine + Precorrin 2 (R03194, EC 2.1.1.107). Catalysed by uroporphyrin-III C-methyltransferase: L3077_02055.
* 3-Phospho-D-glycerate <=> 3-Phosphonooxypyruvate. 3-Phospho-D-glycerate + NAD+ <=> 3-Phosphonooxypyruvate + NADH + H+ (R01513, EC 1.1.1.95). Catalysed by D-3-phosphoglycerate dehydrogenase / 2-oxoglutarate reductase: serA (L3077_00545).
* Glycerone phosphate <=> Methylglyoxal. Glycerone phosphate <=> Methylglyoxal + Orthophosphate (R01016, EC 4.2.3.3). Catalysed by methylglyoxal synthase: mgsA (L3077_07870).
* D-Ribose 5-phosphate <=> 5-Phospho-alpha-D-ribose 1-diphosphate. ATP + D-Ribose 5-phosphate <=> AMP + 5-Phospho-alpha-D-ribose 1-diphosphate (R01049, EC 2.7.6.1). Catalysed by ribose-phosphate pyrophosphokinase: L3077_05830.
* L-Serine <=> O-Acetyl-L-serine. L-Serine + Acetyl-CoA <=> O-Acetyl-L-serine + CoA (R00586, EC 2.3.1.30). Catalysed by serine O-acetyltransferase: cysE (L3077_02395).
* Hydrogen sulfide + O-Acetyl-L-serine <=> Acetate + L-Cysteine. O-Acetyl-L-serine + Hydrogen sulfide <=> L-Cysteine + Acetate (R00897, EC 2.5.1.47). Catalysed by cysteine synthase: cysK (L3077_03315).
* L-Serine <=> 5,10-Methylenetetrahydromethanopterin. L-Serine + 5,6,7,8-Tetrahydromethanopterin <=> 5,10-Methylenetetrahydromethanopterin + Glycine + H2O (R09099, EC 2.1.2.1). Catalysed by glycine hydroxymethyltransferase: L3077_01035.
* 2-Phospho-D-glycerate <=> 3-Phospho-D-glycerate (R01518, EC 5.4.2.11). Catalysed by 2,3-bisphosphoglycerate-dependent phosphoglycerate mutase: L3077_02230.
* alpha-D-Glucose 6-phosphate <=> beta-D-Fructose 6-phosphate (R02740, EC 5.3.1.9). Catalysed by glucose-6-phosphate isomerase: pgi.
* Formate <=> CO2. Formate + NAD+ <=> H+ + CO2 + NADH (R00519, EC 1.17.1.9). Catalysed by formate dehydrogenase major subunit: fdnG (L3077_05220); formate dehydrogenase iron-sulfur subunit: fdxH (L3077_05215); formate dehydrogenase subunit gamma: L3077_05210.
* L-Aspartate 4-semialdehyde <=> (2S,4S)-4-Hydroxy-2,3,4,5-tetrahydrodipicolinate. L-Aspartate 4-semialdehyde + Pyruvate <=> (2S,4S)-4-Hydroxy-2,3,4,5-tetrahydrodipicolinate + H2O (R10147, EC 4.3.3.7). Catalysed by 4-hydroxy-tetrahydrodipicolinate synthase: dapA (L3077_03135).
* Urea <=> HCO3- + Ammonia. Urea + 2 H2O <=> HCO3- + 2 Ammonia (R13420, EC 3.5.1.5). Catalysed by urease subunit alpha: ureC (L3077_01175); urease subunit beta: ureB (L3077_01170); urease subunit gamma: ureA (L3077_01165).
* Ammonia <=> L-Glutamine. ATP + L-Glutamate + Ammonia <=> ADP + Orthophosphate + L-Glutamine (R00253, EC 6.3.1.2). Catalysed by glutamine synthetase: glnA (L3077_03380).
* 3'-Phosphoadenylyl sulfate <=> Adenylyl sulfate. 3'-Phosphoadenylyl sulfate + H2O <=> Adenylyl sulfate + Orthophosphate (R00508, EC 3.1.3.7). Catalysed by 3'(2'), 5'-bisphosphate nucleotidase: cysQ (L3077_01330).
* O-Succinyl-L-homoserine + Hydrogen sulfide <=> L-Homocysteine + Succinate (R01288, EC 2.5.1.48). Catalysed by cystathionine gamma-synthase: L3077_08590.
* Thiosulfate <=> Sulfite. Thiosulfate + Cyanide ion <=> Sulfite + Thiocyanate (R01931, EC 2.8.1.1). Catalysed by thiosulfate sulfurtransferase: glpE (L3077_01810); thiosulfate sulfurtransferase: L3077_02090.
* Carbamoyl phosphate <=> Ammonia + CO2. ATP + Ammonia + HCO3- <=> ADP + Carbamoyl phosphate + H2O (R00150, EC 2.7.2.2). Catalysed by carbamate kinase: arcC (L3077_02125).
* D-Glucose 1-phosphate <=> UDP-glucose. UTP + D-Glucose 1-phosphate <=> Diphosphate + UDP-glucose (R00289, EC 2.7.7.9). Catalysed by UTP--glucose-1-phosphate uridylyltransferase: galU (L3077_01100).
* O-Phospho-L-serine <=> L-Serine. O-Phospho-L-serine + H2O <=> L-Serine + Orthophosphate (R00582, EC 3.1.3.3). Catalysed by phosphoserine phosphatase: serB (L3077_03500).
* D-Fructose 1-phosphate <=> Glycerone phosphate. D-Fructose 1-phosphate <=> Glycerone phosphate + D-Glyceraldehyde (R02568, EC 4.1.2.13). Catalysed by fructose-bisphosphate aldolase, class II: fbaA.
* D-Glucose 1-phosphate <=> alpha-D-Glucose. D-Glucose 1-phosphate + H2O <=> alpha-D-Glucose + Orthophosphate (R00947, EC 3.1.3.10). Catalysed by glucose-1-phosphatase: L3077_00795.
* alpha-D-Glucose <=> beta-D-Glucose (R01602, EC 5.1.3.3). Catalysed by aldose 1-epimerase: galM (L3077_04670).
* Pyridoxamine <=> Pyridoxal. Pyridoxamine + H2O + Oxygen <=> Pyridoxal + Ammonia + Hydrogen peroxide (R01710, EC 1.4.3.5). Catalysed by pyridoxamine 5'-phosphate oxidase: pdxH (L3077_04215).
* Pyridoxine <=> Pyridoxal. Pyridoxine + Oxygen <=> Pyridoxal + Hydrogen peroxide (R01711, EC 1.4.3.5). Catalysed by pyridoxamine 5'-phosphate oxidase: pdxH.
* L-Homoserine <=> O-Phospho-L-homoserine. ATP + L-Homoserine <=> ADP + O-Phospho-L-homoserine (R01771, EC 2.7.1.39). Catalysed by homoserine kinase: thrB (L3077_08760).
* O-Phospho-L-homoserine <=> L-Threonine. O-Phospho-L-homoserine + H2O <=> L-Threonine + Orthophosphate (R01466, EC 4.2.3.1). Catalysed by threonine synthase: thrC (L3077_08755).
* L-Homoserine <=> L-Aspartate 4-semialdehyde. L-Homoserine + NAD+ <=> L-Aspartate 4-semialdehyde + NADH + H+ (R01773, EC 1.1.1.3). Catalysed by bifunctional aspartokinase / homoserine dehydrogenase 1: thrA.
* L-Homoserine <=> L-Aspartate 4-semialdehyde. L-Homoserine + NADP+ <=> L-Aspartate 4-semialdehyde + NADPH + H+ (R01775, EC 1.1.1.3). Catalysed by bifunctional aspartokinase / homoserine dehydrogenase 1: thrA.
* L-Homoserine <=> O-Succinyl-L-homoserine. Succinyl-CoA + L-Homoserine <=> CoA + O-Succinyl-L-homoserine (R01777, EC 2.3.1.46). Catalysed by homoserine O-acetyltransferase/O-succinyltransferase: L3077_05545.
* N-Succinyl-LL-2,6-diaminoheptanedioate <=> LL-2,6-Diaminoheptanedioate. N-Succinyl-LL-2,6-diaminoheptanedioate + H2O <=> Succinate + LL-2,6-Diaminoheptanedioate (R02734, EC 3.5.1.18). Catalysed by succinyl-diaminopimelate desuccinylase: dapE (L3077_05285).
* LL-2,6-Diaminoheptanedioate <=> meso-2,6-Diaminoheptanedioate (R02735, EC 5.1.1.7). Catalysed by diaminopimelate epimerase: dapF (L3077_01975).
* meso-2,6-Diaminoheptanedioate <=> L-Lysine. meso-2,6-Diaminoheptanedioate <=> L-Lysine + CO2 (R00451, EC 4.1.1.20). Catalysed by diaminopimelate decarboxylase: lysA (L3077_02245).
* D-Fructose <=> D-Fructose 1-phosphate. Protein N(pi)-phospho-L-histidine + D-Fructose <=> Protein histidine + D-Fructose 1-phosphate (R03232, EC 2.7.1.202). Catalysed by fructose PTS system EIIBC or EIIC component: L3077_00630.
* O-Phospho-L-serine <=> 3-Phosphonooxypyruvate. O-Phospho-L-serine + 2-Oxoglutarate <=> 3-Phosphonooxypyruvate + L-Glutamate (R04173, EC 2.6.1.52). Catalysed by phosphoserine aminotransferase: serC (L3077_05165).
* 2,3,4,5-Tetrahydrodipicolinate <=> (2S,4S)-4-Hydroxy-2,3,4,5-tetrahydrodipicolinate. 2,3,4,5-Tetrahydrodipicolinate + NAD+ + H2O <=> (2S,4S)-4-Hydroxy-2,3,4,5-tetrahydrodipicolinate + NADH + H+ (R04198, EC 1.17.1.8). Catalysed by 4-hydroxy-tetrahydrodipicolinate reductase: dapB (L3077_06040).
* 2,3,4,5-Tetrahydrodipicolinate <=> (2S,4S)-4-Hydroxy-2,3,4,5-tetrahydrodipicolinate. 2,3,4,5-Tetrahydrodipicolinate + NADP+ + H2O <=> (2S,4S)-4-Hydroxy-2,3,4,5-tetrahydrodipicolinate + NADPH + H+ (R04199, EC 1.17.1.8). Catalysed by 4-hydroxy-tetrahydrodipicolinate reductase: dapB.
* 2,3,4,5-Tetrahydrodipicolinate <=> N-Succinyl-2-L-amino-6-oxoheptanedioate. Succinyl-CoA + 2,3,4,5-Tetrahydrodipicolinate + H2O <=> CoA + N-Succinyl-2-L-amino-6-oxoheptanedioate (R04365, EC 2.3.1.117). Catalysed by 2,3,4,5-tetrahydropyridine-2,6-dicarboxylate N-succinyltransferase: dapD (L3077_06305).
* 2,4-Diamino-6-nitrotoluene <=> 2,4-Diamino-6-hydroxylaminotoluene (R08034, EC 1.12.99.6). Catalysed by hydrogenase large subunit: hybC (L3077_06845); hydrogenase small subunit: hybO (L3077_06830).

[Other genes on the map]
* fdx (L3077_00295): ISC system 2Fe-2S type ferredoxin [K04755]

[Modules complete in this genome]
* Pentose phosphate pathway (Pentose phosphate cycle) (M00004)
* Pentose phosphate pathway, oxidative phase, glucose-6P => ribulose-5P (M00006)
* Pentose phosphate pathway, non-oxidative phase, fructose-6P => ribose-5P (M00007)
* Phosphate acetyltransferase-acetate kinase pathway, acetyl-CoA => acetate (M00579)
* CAM (Crassulacean acid metabolism), dark (M00168)
